AGORA2 Clostridium bolteae 90B3: Beta-alanine metabolism
Organism: Clostridium bolteae 90B3
9 reactions and 23 genes.

reaction | equation | compartment | EC | gene rule | PMID
22IDPOR: 2,2-iminodipropanoate:NAD+ oxidoreductase (L-alanine-forming) | Alanopine + H2O + NAD+ <-> L-alanine + H+ + NADH + Pyruvate | cytosol | - | WP_002573941.1 or WP_002575048.1 | -
23DAPAL: 2,3-diaminopropanoate ammonia-lyase | 2,3-diaminopropionate + H2O <-> 2 Ammonium + Pyruvate | cytosol | - | WP_002574707.1 | -
CEBALAOR: N-(D-1-carboxyethyl)-beta-alanine:NAD+ oxidoreductase(beta-alanine-forming) | beta-Alanopine + H2O + NAD+ <-> beta-alanine + H+ + NADH + Pyruvate | cytosol | - | HMPREF1089_RS30050 or WP_002578253.1 or HMPREF1089_RS30055 or WP_002578254.1 | -
NABALAAH: N-Acetyl-beta-alanine amidohydrolase | H2O + N-Acetyl-beta-alanine <-> Acetate + beta-alanine | cytosol | - | WP_002569341.1 or HMPREF1089_RS25515 or HMPREF1089_RS14940 or WP_002577173.1 | -
ABUTD: Aminobutyraldehyde Dehydrogenase | 4-Aminobutanal + H2O + NAD+ -> 4-Aminobutanoate + 2 H+ + NADH | cytosol | 1.2.1.-, 1.2.1.19, 1.2.1.3 | (WP_002575718.1 or HMPREF1089_RS04810 or WP_002568442.1) or (WP_002564361.1 or HMPREF1089_RS10670) | -
ABUTR: 4-Aminobutyraldehyde:nad[c]+ oxidoreductase | 4-Aminobutanal + H2O + NADP+ <-> 4-Aminobutanoate + 2 H+ + NADPH | cytosol | 1.2.1.3 | WP_002575718.1 or HMPREF1089_RS04810 or WP_002568442.1 | -
AMAMTi: 3-Aminopropanoate:2-oxoglutarate aminotransferase, irreversible | L-glutamate + 3-oxopropanoate -> 2-Oxoglutarate + beta-alanine | cytosol | 2.6.1.19, 2.6.1.55 | WP_002577471.1 | -
BACOAAL: beta-Alanyl-CoA cmmonia-lyase | beta-Alanyl-CoA <-> H+ + Ammonium + acryloyl-CoA(4-) | cytosol | - | HMPREF1089_RS04045 or HMPREF1089_RS07875 or WP_002575945.1 or WP_002575187.1 or WP_002575831.1 or HMPREF1089_RS03365 | -
BAMPPALDOX: Beta-Aminopropion Aldehyde:NAD+ Oxidoreductase | beta-Aminopropion aldehyde + H2O + NAD+ -> beta-alanine + 2 H+ + NADH | cytosol | - | WP_002575718.1 or WP_002568442.1 or HMPREF1089_RS04810 | -

Genes: WP_002573941.1, WP_002575048.1, WP_002574707.1, WP_002575718.1, HMPREF1089_RS04810, WP_002568442.1, WP_002564361.1, HMPREF1089_RS10670, WP_002577471.1, HMPREF1089_RS04045, HMPREF1089_RS07875, WP_002575945.1, WP_002575187.1, WP_002575831.1, HMPREF1089_RS03365, HMPREF1089_RS30050, WP_002578253.1, HMPREF1089_RS30055, WP_002578254.1, WP_002569341.1, HMPREF1089_RS25515, HMPREF1089_RS14940, WP_002577173.1